Tyrosine Biosynthesis (PW327423)

Organism: Bacteroides sp. 2_1_22
Category: Metabolic
Propagated by homology from PW000806

Summary
Tyrosine is one of the amino acid used in protein synthesis. The tyrosine biosynthesis pathways is connected with the chorismate biosynthesis pathway. Chorismate biosynthesis produce the chorismate, which can further be converted to prephenate by T-protein. Combined with cofactor, NAD, prephenate has been further converted to 4-Hydroxyphenylpyruvic acid by T-protein with generated NADH and carbon dioxide. Tyrosine aminotransferase catalyzes 4-Hydroxyphenylpyruvic acid to tyrosine, and also converts glutamic acid to oxoglutaric acid. Tyrosine will be further catalyzed into various molecules such as 2-iminoacetate, p-Cresol, 5'Deoxyadenosine and L-Methionine; or it will be exported from cell via the lysine exporter.